Model Exported from COBRA Toolbox (hongzhonglu/yeast_GEM_multi_omics_analysis): Inositol phosphate metabolism
Organism: Saccharomyces cerevisiae S288C
89 reactions and 20 genes.

- 4-diphospho-1D-myo-inositol pentakisphosphate + H2O -> H+ + myo-inositol hexakisphosphate + phosphate in the cytoplasm. 4PP-IP5 depyrophosphorylation to IP6, encoded by VIP1 [YLR410W] or DDP1 [YOR163W]. model.S(601,56) curated (PR #222) | rxnDirection curated (PR #227)
- 5-diphospho-1D-myo-inositol pentakisphosphate + H2O -> H+ + myo-inositol hexakisphosphate + phosphate in the cytoplasm. 5-diphosphoinositol-1,2,3,4,6-pentakisphosphate diphosphohydrolase, encoded by DDP1 [YOR163W]. model.S(601,65) curated (PR #222)
- 6-diphospho-1D-myo-inositol pentakisphosphate + H2O -> H+ + myo-inositol hexakisphosphate + phosphate in the cytoplasm. 6PP-IP5 depyrophosphorylation to IP6, encoded by VIP1 [YLR410W] or DDP1 [YOR163W]. model.S(601,75) curated (PR #222) | rxnDirection curated (PR #227)
- 5,6-bis(diphospho)-1D-myo-inositol tetrakisphosphate + 3 H2O -> 3 H+ + myo-inositol 1,3,4,5,6-pentakisphosphate + 3 phosphate in the cytoplasm. diphosphoinositol-1,3,4,6-tetrakisphosphate diphosphohydrolase, encoded by DDP1 [YOR163W]. model.S(601,314) curated (PR #222)
- D-glucose 6-phosphate -> 1D-myo-inositol 1-phosphate in the cytoplasm. myo-inositol-1-phosphate synthase, encoded by INO1 [YJL153C].
- 1D-myo-inositol 1-phosphate + H2O -> myo-inositol + phosphate in the cytoplasm. myo-inositol 1-phosphatase, encoded by INM2 [YDR287W] or INM1 [YHR046C].
- CDP-diacylglycerol (1-16:1, 2-16:1) + myo-inositol -> 2 H+ + CMP + 1-phosphatidyl-1D-myo-inositol (1-16:1, 2-16:1) in the cytoplasm. PI synthase (1-16:1, 2-16:1), ER membrane, encoded by PIS1 [YPR113W]. model.S(1281,1147) curated (PR #222)
- H+ + ATP + 1-phosphatidyl-1D-myo-inositol (1-18:1, 2-16:1) -> ADP + 1-phosphatidyl-1D-myo-inositol 3-phosphate (1-18:1, 2-16:1) in the cytoplasm. phosphatidylinositol 3-kinase (1-18:1, 2-16:1), vacuolar membrane, encoded by (VPS15 [YBR097W] and VPS34 [YLR240W]) or (VPS15 [YBR097W] and VPS34 [YLR240W] and VPS30 [YPL120W] and VPS38 [YLR360W]) or (VPS15 [YBR097W] and VPS34 [YLR240W] and ATG14 [YBR128C] and VPS30 [YPL120W] and ATG38 [YLR211C]). model.S(1658,1539) curated (PR #222)
- H+ + ATP + 1-phosphatidyl-1D-myo-inositol 3-phosphate (1-18:1, 2-16:1) -> ADP + 1-phosphatidyl-1D-myo-inositol 3,5-bisphosphate (1-18:1, 2-16:1) in the cytoplasm. PI 3-P 5-kinase (1-18:1, 2-16:1), vacuolar membrane, encoded by FAB1 [YFR019W]. model.S(1658,1563) curated (PR #222)
- H+ + ATP + 1-phosphatidyl-1D-myo-inositol 3-phosphate (1-16:0, 2-16:1) -> ADP + 1-phosphatidyl-1D-myo-inositol 3,5-bisphosphate (1-16:0, 2-16:1) in the cytoplasm. PI 3-P 5-kinase (1-16:0, 2-16:1), vacuolar membrane, encoded by FAB1 [YFR019W]. model.S(1658,1560) curated (PR #222)
- H+ + ATP + 1-phosphatidyl-1D-myo-inositol 3-phosphate (1-16:1, 2-16:1) -> ADP + 1-phosphatidyl-1D-myo-inositol 3,5-bisphosphate (1-16:1, 2-16:1) in the cytoplasm. PI 3-P 5-kinase (1-16:1, 2-16:1), vacuolar membrane, encoded by FAB1 [YFR019W]. model.S(1658,1561) curated (PR #222)
- H+ + ATP + 1-phosphatidyl-1D-myo-inositol 3-phosphate (1-18:0, 2-16:1) -> ADP + 1-phosphatidyl-1D-myo-inositol 3,5-bisphosphate (1-18:0, 2-16:1) in the cytoplasm. PI 3-P 5-kinase (1-18:0, 2-16:1), vacuolar membrane, encoded by FAB1 [YFR019W]. model.S(1658,1562) curated (PR #222)
- H+ + ATP + 1-phosphatidyl-1D-myo-inositol 3-phosphate (1-16:0, 2-18:1) -> ADP + 1-phosphatidyl-1D-myo-inositol 3,5-bisphosphate (1-16:0, 2-18:1) in the cytoplasm. PI 3-P 5-kinase (1-16:0, 2-18:1), vacuolar membrane, encoded by FAB1 [YFR019W]. model.S(1658,1564) curated (PR #222)
- H+ + ATP + 1-phosphatidyl-1D-myo-inositol 3-phosphate (1-16:1, 2-18:1) -> ADP + 1-phosphatidyl-1D-myo-inositol 3,5-bisphosphate (1-16:1, 2-18:1) in the cytoplasm. PI 3-P 5-kinase (1-16:1, 2-18:1), vacuolar membrane, encoded by FAB1 [YFR019W]. model.S(1658,1565) curated (PR #222)
- H+ + ATP + 1-phosphatidyl-1D-myo-inositol 3-phosphate (1-18:0, 2-18:1) -> ADP + 1-phosphatidyl-1D-myo-inositol 3,5-bisphosphate (1-18:0, 2-18:1) in the cytoplasm. PI 3-P 5-kinase (1-18:0, 2-18:1), vacuolar membrane, encoded by FAB1 [YFR019W]. model.S(1658,1566) curated (PR #222)
- H+ + ATP + 1-phosphatidyl-1D-myo-inositol 3-phosphate (1-18:1, 2-18:1) -> ADP + 1-phosphatidyl-1D-myo-inositol 3,5-bisphosphate (1-18:1, 2-18:1) in the cytoplasm. PI 3-P 5-kinase (1-18:1, 2-18:1), vacuolar membrane, encoded by FAB1 [YFR019W]. model.S(1658,1567) curated (PR #222)
- H2O + 1-phosphatidyl-1D-myo-inositol 3,5-bisphosphate (1-16:0, 2-16:1) -> 2 H+ + 1-phosphatidyl-1D-myo-inositol 3-phosphate (1-16:0, 2-16:1) + phosphate in the cytoplasm. PI 3,5-P2 phosphatase (1-16:0, 2-16:1), cell envelope, encoded by INP52 [YNL106C] or INP53 [YOR109W]. model.S(600,1850) curated (PR #222)
- H2O + 1-phosphatidyl-1D-myo-inositol 3-phosphate (1-16:0, 2-16:1) -> 2 H+ + 1-phosphatidyl-1D-myo-inositol (1-16:0, 2-16:1) + phosphate in the cytoplasm. PI 3-P phosphatase (1-16:0, 2-16:1), cell envelope, encoded by INP52 [YNL106C] or INP53 [YOR109W]. model.S(600,1786) curated (PR #222)
- H+ + ATP + 1-phosphatidyl-1D-myo-inositol (1-16:0, 2-16:1) -> ADP + 1-phosphatidyl-1D-myo-inositol 4-phosphate (1-16:0, 2-16:1) in the cytoplasm. phosphatidylinositol 4-kinase (1-16:0, 2-16:1), cell envelope, encoded by LSB6 [YJL100W] or STT4 [YLR305C]. model.S(600,1504) curated (PR #222)
- 1-phosphatidyl-1D-myo-inositol 4-phosphate (1-16:0, 2-16:1) + H2O -> 2 H+ + 1-phosphatidyl-1D-myo-inositol (1-16:0, 2-16:1) + phosphate in the cytoplasm. PI 4-P phosphatase (1-16:0, 2-16:1), cell envelope, encoded by INP52 [YNL106C] or INP53 [YOR109W]. model.S(600,1818) curated (PR #222)
- H2O + 1-phosphatidyl-1D-myo-inositol 3,5-bisphosphate (1-16:1, 2-16:1) -> 2 H+ + phosphate + 1-phosphatidyl-1D-myo-inositol 3-phosphate (1-16:1, 2-16:1) in the cytoplasm. PI 3,5-P2 phosphatase (1-16:1, 2-16:1), cell envelope, encoded by INP52 [YNL106C] or INP53 [YOR109W]. model.S(600,1851) curated (PR #222)
- H2O + 1-phosphatidyl-1D-myo-inositol 3-phosphate (1-16:1, 2-16:1) -> 2 H+ + 1-phosphatidyl-1D-myo-inositol (1-16:1, 2-16:1) + phosphate in the cytoplasm. PI 3-P phosphatase (1-16:1, 2-16:1), cell envelope, encoded by INP52 [YNL106C] or INP53 [YOR109W]. model.S(600,1787) curated (PR #222)
- H+ + ATP + 1-phosphatidyl-1D-myo-inositol (1-16:1, 2-16:1) -> ADP + 1-phosphatidyl-1D-myo-inositol 4-phosphate (1-16:1, 2-16:1) in the cytoplasm. phosphatidylinositol 4-kinase (1-16:1, 2-16:1), cell envelope, encoded by LSB6 [YJL100W] or STT4 [YLR305C]. model.S(600,1505) curated (PR #222)
- 1-phosphatidyl-1D-myo-inositol 4-phosphate (1-16:1, 2-16:1) + H2O -> 2 H+ + 1-phosphatidyl-1D-myo-inositol (1-16:1, 2-16:1) + phosphate in the cytoplasm. PI 4-P phosphatase (1-16:1, 2-16:1), cell envelope, encoded by INP52 [YNL106C] or INP53 [YOR109W]. model.S(600,1819) curated (PR #222)
- H2O + 1-phosphatidyl-1D-myo-inositol 3,5-bisphosphate (1-18:0, 2-16:1) -> 2 H+ + phosphate + 1-phosphatidyl-1D-myo-inositol 3-phosphate (1-18:0, 2-16:1) in the cytoplasm. PI 3,5-P2 phosphatase (1-18:0, 2-16:1), cell envelope, encoded by INP52 [YNL106C] or INP53 [YOR109W]. model.S(600,1852) curated (PR #222)
- H2O + 1-phosphatidyl-1D-myo-inositol 3-phosphate (1-18:0, 2-16:1) -> 2 H+ + 1-phosphatidyl-1D-myo-inositol (1-18:0, 2-16:1) + phosphate in the cytoplasm. PI 3-P phosphatase (1-18:0, 2-16:1), cell envelope, encoded by INP52 [YNL106C] or INP53 [YOR109W]. model.S(600,1788) curated (PR #222)
- H+ + ATP + 1-phosphatidyl-1D-myo-inositol (1-18:0, 2-16:1) -> ADP + 1-phosphatidyl-1D-myo-inositol 4-phosphate (1-18:0, 2-16:1) in the cytoplasm. phosphatidylinositol 4-kinase (1-18:0, 2-16:1), cell envelope, encoded by LSB6 [YJL100W] or STT4 [YLR305C]. model.S(600,1506) curated (PR #222)
- 1-phosphatidyl-1D-myo-inositol 4-phosphate (1-18:0, 2-16:1) + H2O -> 2 H+ + 1-phosphatidyl-1D-myo-inositol (1-18:0, 2-16:1) + phosphate in the cytoplasm. PI 4-P phosphatase (1-18:0, 2-16:1), cell envelope, encoded by INP52 [YNL106C] or INP53 [YOR109W]. model.S(600,1820) curated (PR #222)
- H2O + 1-phosphatidyl-1D-myo-inositol 3,5-bisphosphate (1-18:1, 2-16:1) -> 2 H+ + phosphate + 1-phosphatidyl-1D-myo-inositol 3-phosphate (1-18:1, 2-16:1) in the cytoplasm. PI 3,5-P2 phosphatase (1-18:1, 2-16:1), cell envelope, encoded by INP52 [YNL106C] or INP53 [YOR109W]. model.S(600,1853) curated (PR #222)
- H2O + 1-phosphatidyl-1D-myo-inositol 3-phosphate (1-18:1, 2-16:1) -> 2 H+ + 1-phosphatidyl-1D-myo-inositol (1-18:1, 2-16:1) + phosphate in the cytoplasm. PI 3-P phosphatase (1-18:1, 2-16:1), cell envelope, encoded by INP52 [YNL106C] or INP53 [YOR109W]. model.S(600,1789) curated (PR #222)
- H+ + ATP + 1-phosphatidyl-1D-myo-inositol (1-18:1, 2-16:1) -> ADP + 1-phosphatidyl-1D-myo-inositol 4-phosphate (1-18:1, 2-16:1) in the cytoplasm. phosphatidylinositol 4-kinase (1-18:1, 2-16:1), cell envelope, encoded by LSB6 [YJL100W] or STT4 [YLR305C]. model.S(600,1507) curated (PR #222)
- H+ + ATP + 1-phosphatidyl-1D-myo-inositol 4-phosphate (1-18:1, 2-16:1) -> ADP + 1-phosphatidyl-1D-myo-inositol 4,5-bisphosphate (1-18:1, 2-16:1) in the cytoplasm. PI 4-P 5-kinase (1-18:1, 2-16:1), cell envelope, encoded by MSS4 [YDR208W]. model.S(600,1555) curated (PR #222)
- 1-phosphatidyl-1D-myo-inositol 4,5-bisphosphate (1-18:1, 2-16:1) + H2O -> 2 H+ + 1-phosphatidyl-1D-myo-inositol 4-phosphate (1-18:1, 2-16:1) + phosphate in the cytoplasm. PI 4,5-P2 phosphatase (1-18:1, 2-16:1), cell envelope, encoded by INP51 [YIL002C] or INP52 [YNL106C] or INP53 [YOR109W]. model.S(600,1869) curated (PR #222)
- 1-phosphatidyl-1D-myo-inositol 4-phosphate (1-18:1, 2-16:1) + H2O -> 2 H+ + 1-phosphatidyl-1D-myo-inositol (1-18:1, 2-16:1) + phosphate in the cytoplasm. PI 4-P phosphatase (1-18:1, 2-16:1), cell envelope, encoded by INP52 [YNL106C] or INP53 [YOR109W]. model.S(600,1821) curated (PR #222)
- H2O + 1-phosphatidyl-1D-myo-inositol 3,5-bisphosphate (1-16:0, 2-18:1) -> 2 H+ + phosphate + 1-phosphatidyl-1D-myo-inositol 3-phosphate (1-16:0, 2-18:1) in the cytoplasm. PI 3,5-P2 phosphatase (1-16:0, 2-18:1), cell envelope, encoded by INP52 [YNL106C] or INP53 [YOR109W]. model.S(600,1854) curated (PR #222)
- H2O + 1-phosphatidyl-1D-myo-inositol 3-phosphate (1-16:0, 2-18:1) -> 2 H+ + 1-phosphatidyl-1D-myo-inositol (1-16:0, 2-18:1) + phosphate in the cytoplasm. PI 3-P phosphatase (1-16:0, 2-18:1), cell envelope, encoded by INP52 [YNL106C] or INP53 [YOR109W]. model.S(600,1790) curated (PR #222)
- H+ + ATP + 1-phosphatidyl-1D-myo-inositol (1-16:0, 2-18:1) -> ADP + 1-phosphatidyl-1D-myo-inositol 4-phosphate (1-16:0, 2-18:1) in the cytoplasm. phosphatidylinositol 4-kinase (1-16:0, 2-18:1), cell envelope, encoded by LSB6 [YJL100W] or STT4 [YLR305C]. model.S(600,1508) curated (PR #222)
- 1-phosphatidyl-1D-myo-inositol 4-phosphate (1-16:0, 2-18:1) + H2O -> 2 H+ + 1-phosphatidyl-1D-myo-inositol (1-16:0, 2-18:1) + phosphate in the cytoplasm. PI 4-P phosphatase (1-16:0, 2-18:1), cell envelope, encoded by INP52 [YNL106C] or INP53 [YOR109W]. model.S(600,1822) curated (PR #222)
- H2O + 1-phosphatidyl-1D-myo-inositol 3,5-bisphosphate (1-16:1, 2-18:1) -> 2 H+ + phosphate + 1-phosphatidyl-1D-myo-inositol 3-phosphate (1-16:1, 2-18:1) in the cytoplasm. PI 3,5-P2 phosphatase (1-16:1, 2-18:1), cell envelope, encoded by INP52 [YNL106C] or INP53 [YOR109W]. model.S(600,1855) curated (PR #222)
- H2O + 1-phosphatidyl-1D-myo-inositol 3-phosphate (1-16:1, 2-18:1) -> 2 H+ + 1-phosphatidyl-1D-myo-inositol (1-16:1, 2-18:1) + phosphate in the cytoplasm. PI 3-P phosphatase (1-16:1, 2-18:1), cell envelope, encoded by INP52 [YNL106C] or INP53 [YOR109W]. model.S(600,1791) curated (PR #222)
- H+ + ATP + 1-phosphatidyl-1D-myo-inositol (1-16:1, 2-18:1) -> ADP + 1-phosphatidyl-1D-myo-inositol 4-phosphate (1-16:1, 2-18:1) in the cytoplasm. phosphatidylinositol 4-kinase (1-16:1, 2-18:1), cell envelope, encoded by LSB6 [YJL100W] or STT4 [YLR305C]. model.S(600,1509) curated (PR #222)
- 1-phosphatidyl-1D-myo-inositol 4-phosphate (1-16:1, 2-18:1) + H2O -> 2 H+ + 1-phosphatidyl-1D-myo-inositol (1-16:1, 2-18:1) + phosphate in the cytoplasm. PI 4-P phosphatase (1-16:1, 2-18:1), cell envelope, encoded by INP52 [YNL106C] or INP53 [YOR109W]. model.S(600,1823) curated (PR #222)
- H2O + 1-phosphatidyl-1D-myo-inositol 3,5-bisphosphate (1-18:0, 2-18:1) -> 2 H+ + phosphate + 1-phosphatidyl-1D-myo-inositol 3-phosphate (1-18:0, 2-18:1) in the cytoplasm. PI 3,5-P2 phosphatase (1-18:0, 2-18:1), cell envelope, encoded by INP52 [YNL106C] or INP53 [YOR109W]. model.S(600,1856) curated (PR #222)
- H2O + 1-phosphatidyl-1D-myo-inositol 3-phosphate (1-18:0, 2-18:1) -> 2 H+ + 1-phosphatidyl-1D-myo-inositol (1-18:0, 2-18:1) + phosphate in the cytoplasm. PI 3-P phosphatase (1-18:0, 2-18:1), cell envelope, encoded by INP52 [YNL106C] or INP53 [YOR109W]. model.S(600,1792) curated (PR #222)
- H+ + ATP + 1-phosphatidyl-1D-myo-inositol (1-18:0, 2-18:1) -> ADP + 1-phosphatidyl-1D-myo-inositol 4-phosphate (1-18:0, 2-18:1) in the cytoplasm. phosphatidylinositol 4-kinase (1-18:0, 2-18:1), cell envelope, encoded by LSB6 [YJL100W] or STT4 [YLR305C]. model.S(600,1510) curated (PR #222)
- 1-phosphatidyl-1D-myo-inositol 4-phosphate (1-18:0, 2-18:1) + H2O -> 2 H+ + 1-phosphatidyl-1D-myo-inositol (1-18:0, 2-18:1) + phosphate in the cytoplasm. PI 4-P phosphatase (1-18:0, 2-18:1), cell envelope, encoded by INP52 [YNL106C] or INP53 [YOR109W]. model.S(600,1824) curated (PR #222)
- H2O + 1-phosphatidyl-1D-myo-inositol 3,5-bisphosphate (1-18:1, 2-18:1) -> 2 H+ + phosphate + 1-phosphatidyl-1D-myo-inositol 3-phosphate (1-18:1, 2-18:1) in the cytoplasm. PI 3,5-P2 phosphatase (1-18:1, 2-18:1), cell envelope, encoded by INP52 [YNL106C] or INP53 [YOR109W]. model.S(600,1857) curated (PR #222)
- H2O + 1-phosphatidyl-1D-myo-inositol 3-phosphate (1-18:1, 2-18:1) -> 2 H+ + 1-phosphatidyl-1D-myo-inositol (1-18:1, 2-18:1) + phosphate in the cytoplasm. PI 3-P phosphatase (1-18:1, 2-18:1), cell envelope, encoded by INP52 [YNL106C] or INP53 [YOR109W]. model.S(600,1793) curated (PR #222)
- H+ + ATP + 1-phosphatidyl-1D-myo-inositol (1-18:1, 2-18:1) -> ADP + 1-phosphatidyl-1D-myo-inositol 4-phosphate (1-18:1, 2-18:1) in the cytoplasm. phosphatidylinositol 4-kinase (1-18:1, 2-18:1), cell envelope, encoded by LSB6 [YJL100W] or STT4 [YLR305C]. model.S(600,1511) curated (PR #222)
- 1-phosphatidyl-1D-myo-inositol 4-phosphate (1-18:1, 2-18:1) + H2O -> 2 H+ + 1-phosphatidyl-1D-myo-inositol (1-18:1, 2-18:1) + phosphate in the cytoplasm. PI 4-P phosphatase (1-18:1, 2-18:1), cell envelope, encoded by INP52 [YNL106C] or INP53 [YOR109W]. model.S(600,1825) curated (PR #222)
- H2O + 1-phosphatidyl-1D-myo-inositol 3,5-bisphosphate (1-16:0, 2-16:1) -> 2 H+ + phosphate + 1-phosphatidyl-1D-myo-inositol 3-phosphate (1-16:0, 2-16:1) in the cytoplasm. PI 3,5-P2 phosphatase (1-16:0, 2-16:1), cytoplasm, encoded by INP52 [YNL106C] or INP53 [YOR109W]. model.S(601,1858) curated (PR #222)
- H2O + 1-phosphatidyl-1D-myo-inositol 3-phosphate (1-16:0, 2-16:1) -> 2 H+ + phosphate + 1-phosphatidyl-1D-myo-inositol (1-16:0, 2-16:1) in the cytoplasm. PI 3-P phosphatase (1-16:0, 2-16:1), cytoplasm, encoded by YMR1 [YJR110W] or INP52 [YNL106C] or INP53 [YOR109W]. model.S(601,1794) curated (PR #222)
- H2O + 1-phosphatidyl-1D-myo-inositol 3,5-bisphosphate (1-16:1, 2-16:1) -> 2 H+ + phosphate + 1-phosphatidyl-1D-myo-inositol 3-phosphate (1-16:1, 2-16:1) in the cytoplasm. PI 3,5-P2 phosphatase (1-16:1, 2-16:1), cytoplasm, encoded by INP52 [YNL106C] or INP53 [YOR109W]. model.S(601,1859) curated (PR #222)
- H2O + 1-phosphatidyl-1D-myo-inositol 3-phosphate (1-16:1, 2-16:1) -> 2 H+ + phosphate + 1-phosphatidyl-1D-myo-inositol (1-16:1, 2-16:1) in the cytoplasm. PI 3-P phosphatase (1-16:1, 2-16:1), cytoplasm, encoded by YMR1 [YJR110W] or INP52 [YNL106C] or INP53 [YOR109W]. model.S(601,1795) curated (PR #222)
- H2O + 1-phosphatidyl-1D-myo-inositol 3,5-bisphosphate (1-18:0, 2-16:1) -> 2 H+ + phosphate + 1-phosphatidyl-1D-myo-inositol 3-phosphate (1-18:0, 2-16:1) in the cytoplasm. PI 3,5-P2 phosphatase (1-18:0, 2-16:1), cytoplasm, encoded by INP52 [YNL106C] or INP53 [YOR109W]. model.S(601,1860) curated (PR #222)
- H2O + 1-phosphatidyl-1D-myo-inositol 3-phosphate (1-18:0, 2-16:1) -> 2 H+ + phosphate + 1-phosphatidyl-1D-myo-inositol (1-18:0, 2-16:1) in the cytoplasm. PI 3-P phosphatase (1-18:0, 2-16:1), cytoplasm, encoded by YMR1 [YJR110W] or INP52 [YNL106C] or INP53 [YOR109W]. model.S(601,1796) curated (PR #222)
- H2O + 1-phosphatidyl-1D-myo-inositol 3,5-bisphosphate (1-18:1, 2-16:1) -> 2 H+ + phosphate + 1-phosphatidyl-1D-myo-inositol 3-phosphate (1-18:1, 2-16:1) in the cytoplasm. PI 3,5-P2 phosphatase (1-18:1, 2-16:1), cytoplasm, encoded by INP52 [YNL106C] or INP53 [YOR109W]. model.S(601,1861) curated (PR #222)
- H2O + 1-phosphatidyl-1D-myo-inositol 3-phosphate (1-18:1, 2-16:1) -> 2 H+ + phosphate + 1-phosphatidyl-1D-myo-inositol (1-18:1, 2-16:1) in the cytoplasm. PI 3-P phosphatase (1-18:1, 2-16:1), cytoplasm, encoded by YMR1 [YJR110W] or INP52 [YNL106C] or INP53 [YOR109W]. model.S(601,1797) curated (PR #222)
- H2O + 1-phosphatidyl-1D-myo-inositol 3,5-bisphosphate (1-16:0, 2-18:1) -> 2 H+ + phosphate + 1-phosphatidyl-1D-myo-inositol 3-phosphate (1-16:0, 2-18:1) in the cytoplasm. PI 3,5-P2 phosphatase (1-16:0, 2-18:1), cytoplasm, encoded by INP52 [YNL106C] or INP53 [YOR109W]. model.S(601,1862) curated (PR #222)
- H2O + 1-phosphatidyl-1D-myo-inositol 3-phosphate (1-16:0, 2-18:1) -> 2 H+ + phosphate + 1-phosphatidyl-1D-myo-inositol (1-16:0, 2-18:1) in the cytoplasm. PI 3-P phosphatase (1-16:0, 2-18:1), cytoplasm, encoded by YMR1 [YJR110W] or INP52 [YNL106C] or INP53 [YOR109W]. model.S(601,1798) curated (PR #222)
- H2O + 1-phosphatidyl-1D-myo-inositol 3,5-bisphosphate (1-16:1, 2-18:1) -> 2 H+ + phosphate + 1-phosphatidyl-1D-myo-inositol 3-phosphate (1-16:1, 2-18:1) in the cytoplasm. PI 3,5-P2 phosphatase (1-16:1, 2-18:1), cytoplasm, encoded by INP52 [YNL106C] or INP53 [YOR109W]. model.S(601,1863) curated (PR #222)
- H2O + 1-phosphatidyl-1D-myo-inositol 3-phosphate (1-16:1, 2-18:1) -> 2 H+ + phosphate + 1-phosphatidyl-1D-myo-inositol (1-16:1, 2-18:1) in the cytoplasm. PI 3-P phosphatase (1-16:1, 2-18:1), cytoplasm, encoded by YMR1 [YJR110W] or INP52 [YNL106C] or INP53 [YOR109W]. model.S(601,1799) curated (PR #222)
- H2O + 1-phosphatidyl-1D-myo-inositol 3,5-bisphosphate (1-18:0, 2-18:1) -> 2 H+ + phosphate + 1-phosphatidyl-1D-myo-inositol 3-phosphate (1-18:0, 2-18:1) in the cytoplasm. PI 3,5-P2 phosphatase (1-18:0, 2-18:1), cytoplasm, encoded by INP52 [YNL106C] or INP53 [YOR109W]. model.S(601,1864) curated (PR #222)
- H2O + 1-phosphatidyl-1D-myo-inositol 3-phosphate (1-18:0, 2-18:1) -> 2 H+ + phosphate + 1-phosphatidyl-1D-myo-inositol (1-18:0, 2-18:1) in the cytoplasm. PI 3-P phosphatase (1-18:0, 2-18:1), cytoplasm, encoded by YMR1 [YJR110W] or INP52 [YNL106C] or INP53 [YOR109W]. model.S(601,1800) curated (PR #222)
- H2O + 1-phosphatidyl-1D-myo-inositol 3,5-bisphosphate (1-18:1, 2-18:1) -> 2 H+ + phosphate + 1-phosphatidyl-1D-myo-inositol 3-phosphate (1-18:1, 2-18:1) in the cytoplasm. PI 3,5-P2 phosphatase (1-18:1, 2-18:1), cytoplasm, encoded by INP52 [YNL106C] or INP53 [YOR109W]. model.S(601,1865) curated (PR #222)
- H2O + 1-phosphatidyl-1D-myo-inositol 3-phosphate (1-18:1, 2-18:1) -> 2 H+ + phosphate + 1-phosphatidyl-1D-myo-inositol (1-18:1, 2-18:1) in the cytoplasm. PI 3-P phosphatase (1-18:1, 2-18:1), cytoplasm, encoded by YMR1 [YJR110W] or INP52 [YNL106C] or INP53 [YOR109W]. model.S(601,1801) curated (PR #222)
- 1-phosphatidyl-1D-myo-inositol 4,5-bisphosphate (1-16:0, 2-16:1) + H2O -> 2 H+ + 1-phosphatidyl-1D-myo-inositol 4-phosphate (1-16:0, 2-16:1) + phosphate in the cytoplasm. PI 4,5-P2 phosphatase (1-16:0, 2-16:1), cell envelope, encoded by INP51 [YIL002C] or INP52 [YNL106C] or INP53 [YOR109W]. model.S(600,1866) curated (PR #222)
- 1-phosphatidyl-1D-myo-inositol 4,5-bisphosphate (1-16:1, 2-16:1) + H2O -> 2 H+ + 1-phosphatidyl-1D-myo-inositol 4-phosphate (1-16:1, 2-16:1) + phosphate in the cytoplasm. PI 4,5-P2 phosphatase (1-16:1, 2-16:1), cell envelope, encoded by INP51 [YIL002C] or INP52 [YNL106C] or INP53 [YOR109W]. model.S(600,1867) curated (PR #222)
- 1-phosphatidyl-1D-myo-inositol 4,5-bisphosphate (1-18:0, 2-16:1) + H2O -> 2 H+ + 1-phosphatidyl-1D-myo-inositol 4-phosphate (1-18:0, 2-16:1) + phosphate in the cytoplasm. PI 4,5-P2 phosphatase (1-18:0, 2-16:1), cell envelope, encoded by INP51 [YIL002C] or INP52 [YNL106C] or INP53 [YOR109W]. model.S(600,1868) curated (PR #222)
- 1-phosphatidyl-1D-myo-inositol 4,5-bisphosphate (1-16:0, 2-18:1) + H2O -> 2 H+ + 1-phosphatidyl-1D-myo-inositol 4-phosphate (1-16:0, 2-18:1) + phosphate in the cytoplasm. PI 4,5-P2 phosphatase (1-16:0, 2-18:1), cell envelope, encoded by INP51 [YIL002C] or INP52 [YNL106C] or INP53 [YOR109W]. model.S(600,1870) curated (PR #222)
- 1-phosphatidyl-1D-myo-inositol 4,5-bisphosphate (1-16:1, 2-18:1) + H2O -> 2 H+ + 1-phosphatidyl-1D-myo-inositol 4-phosphate (1-16:1, 2-18:1) + phosphate in the cytoplasm. PI 4,5-P2 phosphatase (1-16:1, 2-18:1), cell envelope, encoded by INP51 [YIL002C] or INP52 [YNL106C] or INP53 [YOR109W]. model.S(600,1871) curated (PR #222)
- 1-phosphatidyl-1D-myo-inositol 4,5-bisphosphate (1-18:0, 2-18:1) + H2O -> 2 H+ + 1-phosphatidyl-1D-myo-inositol 4-phosphate (1-18:0, 2-18:1) + phosphate in the cytoplasm. PI 4,5-P2 phosphatase (1-18:0, 2-18:1), cell envelope, encoded by INP51 [YIL002C] or INP52 [YNL106C] or INP53 [YOR109W]. model.S(600,1872) curated (PR #222)
- 1-phosphatidyl-1D-myo-inositol 4,5-bisphosphate (1-18:1, 2-18:1) + H2O -> 2 H+ + 1-phosphatidyl-1D-myo-inositol 4-phosphate (1-18:1, 2-18:1) + phosphate in the cytoplasm. PI 4,5-P2 phosphatase (1-18:1, 2-18:1), cell envelope, encoded by INP51 [YIL002C] or INP52 [YNL106C] or INP53 [YOR109W]. model.S(600,1873) curated (PR #222)
- H2O + 1-phosphatidyl-1D-myo-inositol 4,5-bisphosphate (1-16:0, 2-16:1) -> 2 H+ + phosphate + 1-phosphatidyl-1D-myo-inositol 4-phosphate (1-16:0, 2-16:1) in the cytoplasm. PI 4,5-P2 phosphatase (1-16:0, 2-16:1), cytoplasm, encoded by INP51 [YIL002C] or INP52 [YNL106C] or INP53 [YOR109W]. model.S(601,1874) curated (PR #222)
- H2O + 1-phosphatidyl-1D-myo-inositol 4-phosphate (1-16:0, 2-16:1) -> 2 H+ + phosphate + 1-phosphatidyl-1D-myo-inositol (1-16:0, 2-16:1) in the cytoplasm. PI 4-P phosphatase (1-16:0, 2-16:1), cytoplasm, encoded by INP52 [YNL106C] or INP53 [YOR109W]. model.S(601,1826) curated (PR #222)
- H2O + 1-phosphatidyl-1D-myo-inositol 4,5-bisphosphate (1-16:1, 2-16:1) -> 2 H+ + phosphate + 1-phosphatidyl-1D-myo-inositol 4-phosphate (1-16:1, 2-16:1) in the cytoplasm. PI 4,5-P2 phosphatase (1-16:1, 2-16:1), cytoplasm, encoded by INP51 [YIL002C] or INP52 [YNL106C] or INP53 [YOR109W]. model.S(601,1875) curated (PR #222)
- H2O + 1-phosphatidyl-1D-myo-inositol 4-phosphate (1-16:1, 2-16:1) -> 2 H+ + phosphate + 1-phosphatidyl-1D-myo-inositol (1-16:1, 2-16:1) in the cytoplasm. PI 4-P phosphatase (1-16:1, 2-16:1), cytoplasm, encoded by INP52 [YNL106C] or INP53 [YOR109W]. model.S(601,1827) curated (PR #222)
- H2O + 1-phosphatidyl-1D-myo-inositol 4,5-bisphosphate (1-18:0, 2-16:1) -> 2 H+ + phosphate + 1-phosphatidyl-1D-myo-inositol 4-phosphate (1-18:0, 2-16:1) in the cytoplasm. PI 4,5-P2 phosphatase (1-18:0, 2-16:1), cytoplasm, encoded by INP51 [YIL002C] or INP52 [YNL106C] or INP53 [YOR109W]. model.S(601,1876) curated (PR #222)
- H2O + 1-phosphatidyl-1D-myo-inositol 4-phosphate (1-18:0, 2-16:1) -> 2 H+ + phosphate + 1-phosphatidyl-1D-myo-inositol (1-18:0, 2-16:1) in the cytoplasm. PI 4-P phosphatase (1-18:0, 2-16:1), cytoplasm, encoded by INP52 [YNL106C] or INP53 [YOR109W]. model.S(601,1828) curated (PR #222)
- H2O + 1-phosphatidyl-1D-myo-inositol 4,5-bisphosphate (1-18:1, 2-16:1) -> 2 H+ + phosphate + 1-phosphatidyl-1D-myo-inositol 4-phosphate (1-18:1, 2-16:1) in the cytoplasm. PI 4,5-P2 phosphatase (1-18:1, 2-16:1), cytoplasm, encoded by INP51 [YIL002C] or INP52 [YNL106C] or INP53 [YOR109W]. model.S(601,1877) curated (PR #222)
- H2O + 1-phosphatidyl-1D-myo-inositol 4-phosphate (1-18:1, 2-16:1) -> 2 H+ + phosphate + 1-phosphatidyl-1D-myo-inositol (1-18:1, 2-16:1) in the cytoplasm. PI 4-P phosphatase (1-18:1, 2-16:1), cytoplasm, encoded by INP52 [YNL106C] or INP53 [YOR109W]. model.S(601,1829) curated (PR #222)
- H2O + 1-phosphatidyl-1D-myo-inositol 4,5-bisphosphate (1-16:0, 2-18:1) -> 2 H+ + phosphate + 1-phosphatidyl-1D-myo-inositol 4-phosphate (1-16:0, 2-18:1) in the cytoplasm. PI 4,5-P2 phosphatase (1-16:0, 2-18:1), cytoplasm, encoded by INP51 [YIL002C] or INP52 [YNL106C] or INP53 [YOR109W]. model.S(601,1878) curated (PR #222)
- H2O + 1-phosphatidyl-1D-myo-inositol 4-phosphate (1-16:0, 2-18:1) -> 2 H+ + phosphate + 1-phosphatidyl-1D-myo-inositol (1-16:0, 2-18:1) in the cytoplasm. PI 4-P phosphatase (1-16:0, 2-18:1), cytoplasm, encoded by INP52 [YNL106C] or INP53 [YOR109W]. model.S(601,1830) curated (PR #222)
- H2O + 1-phosphatidyl-1D-myo-inositol 4,5-bisphosphate (1-16:1, 2-18:1) -> 2 H+ + phosphate + 1-phosphatidyl-1D-myo-inositol 4-phosphate (1-16:1, 2-18:1) in the cytoplasm. PI 4,5-P2 phosphatase (1-16:1, 2-18:1), cytoplasm, encoded by INP51 [YIL002C] or INP52 [YNL106C] or INP53 [YOR109W]. model.S(601,1879) curated (PR #222)
- H2O + 1-phosphatidyl-1D-myo-inositol 4-phosphate (1-16:1, 2-18:1) -> 2 H+ + phosphate + 1-phosphatidyl-1D-myo-inositol (1-16:1, 2-18:1) in the cytoplasm. PI 4-P phosphatase (1-16:1, 2-18:1), cytoplasm, encoded by INP52 [YNL106C] or INP53 [YOR109W]. model.S(601,1831) curated (PR #222)
- H2O + 1-phosphatidyl-1D-myo-inositol 4,5-bisphosphate (1-18:0, 2-18:1) -> 2 H+ + phosphate + 1-phosphatidyl-1D-myo-inositol 4-phosphate (1-18:0, 2-18:1) in the cytoplasm. PI 4,5-P2 phosphatase (1-18:0, 2-18:1), cytoplasm, encoded by INP51 [YIL002C] or INP52 [YNL106C] or INP53 [YOR109W]. model.S(601,1880) curated (PR #222)
- H2O + 1-phosphatidyl-1D-myo-inositol 4-phosphate (1-18:0, 2-18:1) -> 2 H+ + phosphate + 1-phosphatidyl-1D-myo-inositol (1-18:0, 2-18:1) in the cytoplasm. PI 4-P phosphatase (1-18:0, 2-18:1), cytoplasm, encoded by INP52 [YNL106C] or INP53 [YOR109W]. model.S(601,1832) curated (PR #222)
- H2O + 1-phosphatidyl-1D-myo-inositol 4,5-bisphosphate (1-18:1, 2-18:1) -> 2 H+ + phosphate + 1-phosphatidyl-1D-myo-inositol 4-phosphate (1-18:1, 2-18:1) in the cytoplasm. PI 4,5-P2 phosphatase (1-18:1, 2-18:1), cytoplasm, encoded by INP51 [YIL002C] or INP52 [YNL106C] or INP53 [YOR109W]. model.S(601,1881) curated (PR #222)
- H2O + 1-phosphatidyl-1D-myo-inositol 4-phosphate (1-18:1, 2-18:1) -> 2 H+ + phosphate + 1-phosphatidyl-1D-myo-inositol (1-18:1, 2-18:1) in the cytoplasm. PI 4-P phosphatase (1-18:1, 2-18:1), cytoplasm, encoded by INP52 [YNL106C] or INP53 [YOR109W]. model.S(601,1833) curated (PR #222)

Genes: VIP1, DDP1, INM2, INM1, INO1, PIS1, LSB6, STT4, VPS15, VPS34, VPS30, VPS38, ATG14, ATG38, MSS4, FAB1, INP52, INP53, YMR1, INP51